One subsystem of 2025659.0 (lanl/friendlyNets), a genome-scale metabolic model of Bacteroides celer: 8 reactions and 1 gene.
The model file names no subsystems; reactions are grouped by the subsystem or pathway that their identifiers have in BiGG, VMH, KEGG or MetaCyc, so a group may be only a fragment of its pathway.

reaction | equation | compartment | EC | gene rule | PMID
Octanoyl-CoA:oxygen 2-oxidoreductase | FAD + Octanoyl-CoA + H+ <-> FADH2 + (2E)-Octenoyl-CoA | cytosol | 1.3.3.6, 1.3.99.-, 1.3.99.13 | WP_074556924.1 | -
Lauroyl-CoA:(acceptor) 2,3-oxidoreductase | Lauroyl-CoA + FAD + H+ <-> (2E)-Dodecenoyl-CoA + FADH2 | cytosol | 1.3.3.6, 1.3.99.-, 1.3.99.13 | WP_074556924.1 | -
Decanoyl-CoA:(acceptor) 2,3-oxidoreductase | Decanoyl-CoA + FAD + H+ <-> (2E)-Decenoyl-CoA + FADH2 | cytosol | 1.3.3.6, 1.3.99.-, 1.3.99.13 | WP_074556924.1 | -
Glutaryl-CoA:(acceptor) 2,3-oxidoreductase (decarboxylating) | Glutaryl-CoA + FAD + H+ -> Crotonyl-CoA + CO2 + FADH2 | cytosol | 1.3.99.7 | WP_074556924.1 | -
Butanoyl-CoA:oxygen 2-oxidoreductase | Crotonyl-CoA + FADH2 -> Butyryl-CoA + FAD + H+ | cytosol | 1.3.3.6, 1.3.8.1, 1.3.99.- | WP_074556924.1 | -
Tetradecanoyl-CoA:(acceptor) 2,3-oxidoreductase | FAD + H+ + Myristoyl-CoA <-> (2E)-Tetradecenoyl-CoA + FADH2 | cytosol | 1.3.3.6, 1.3.99.-, 1.3.99.13 | WP_074556924.1 | -
Palmitoyl-CoA:oxygen 2-oxidoreductase | FAD + H+ + Palmitoyl-CoA <-> (2E)-Hexadecenoyl-CoA + FADH2 | cytosol | 1.3.3.6, 1.3.8.9, 1.3.99.- | WP_074556924.1 | -
Hexanoyl-CoA:(acceptor) 2,3-oxidoreductase | Hexanoyl-CoA + FAD + H+ <-> (2E)-Hexenoyl-CoA + FADH2 | cytosol | 1.3.3.6, 1.3.8.1, 1.3.99.- | WP_074556924.1 | -

Subsystem: Fatty Acid Degradation